KBase model GCF_000347595.1: Pentose phosphate pathway
Organism: Bibersteinia trehalosi USDA-ARS-USMARC-192
12 reactions and 12 genes.
The model file names no subsystems; reactions are grouped by the subsystem or pathway that their identifiers have in BiGG, VMH, KEGG or MetaCyc, so a group may be only a fragment of its pathway.

1. ATP:D-ribose 5-phosphotransferase, EC 2.7.1.15
   ATP + D-Ribose <-> ADP + H+ + ribose-5-phosphate  (cytosol)
   Genes: WQG_RS00290
   KEGG R01051

2. D-ribose-5-phosphate aldose-ketose-isomerase, EC 5.3.1.6
   ribose-5-phosphate <-> D-Ribulose5-phosphate  (cytosol)
   Genes: WQG_RS01955
   KEGG R01056

3. D-Ribulose-5-phosphate 3-epimerase, EC 5.1.3.1
   D-Ribulose5-phosphate <-> D-Xylulose5-phosphate  (cytosol)
   Genes: WQG_RS08480
   KEGG R01529

4. Sedoheptulose-7-phosphate:D-glyceraldehyde-3-phosphate glycolaldehyde transferase, EC 2.2.1.1
   Glyceraldehyde3-phosphate + Sedoheptulose7-phosphate <-> ribose-5-phosphate + D-Xylulose5-phosphate  (cytosol)
   Genes: WQG_RS07555
   KEGG R01641

5. ATP:D-ribose-5-phosphate diphosphotransferase, EC 2.7.6.1
   ATP + ribose-5-phosphate <-> AMP + H+ + PRPP  (cytosol)
   Genes: WQG_RS04985
   KEGG R01049

6. 2-deoxy-D-ribose-5-phosphate acetaldehyde-lyase (D-glyceraldehyde-3-phosphate-forming), EC 4.1.2.4
   deoxyribose-5-phosphate <-> Acetaldehyde + Glyceraldehyde3-phosphate  (cytosol)
   Genes: WQG_RS09470
   KEGG R01066

7. sedoheptulose-7-phosphate:D-glyceraldehyde-3-phosphate glyceronetransferase, EC 2.2.1.2
   Glyceraldehyde3-phosphate + Sedoheptulose7-phosphate <-> D-fructose-6-phosphate + D-Erythrose4-phosphate  (cytosol)
   Genes: WQG_RS02885 and WQG_RS01890
   KEGG R08575

8. Deoxyribokinase, EC 2.7.1.15
   ADP + H+ + deoxyribose-5-phosphate <-> ATP + Thyminose  (cytosol)
   Genes: WQG_RS00290
   KEGG R02750

9. ATP:D-Gluconate 6-phosphotransferase, EC 2.7.1.12
   ATP + GLCN <-> ADP + H+ + 6-Phospho-D-gluconate  (cytosol)
   Genes: WQG_RS00850
   KEGG R01737

10. 6-Phospho-D-gluconate:NADP+ 2-oxidoreductase (decarboxylating), EC 1.1.1.351, 1.1.1.44
   NADP + 6-Phospho-D-gluconate -> NADPH + CO2 + D-Ribulose5-phosphate  (cytosol)
   Genes: WQG_RS03015
   KEGG R01528

11. beta-D-Glucose-6-phosphate:NADP+ 1-oxoreductase, EC 1.1.1.49
   NADP + beta-D-Glucose 6-phosphate <-> NADPH + H+ + 6-phospho-D-glucono-1-5-lactone  (cytosol)
   Genes: WQG_RS03030
   KEGG R02736

12. 6-Phospho-D-glucono-1,5-lactone lactonohydrolase, EC 3.1.1.31
   H2O + 6-phospho-D-glucono-1-5-lactone -> H+ + 6-Phospho-D-gluconate  (cytosol)
   Genes: WQG_RS03025
   KEGG R02035